Purine synthesis in Escherichia coli STEC 94C
Subsystem of AGORA2 Escherichia coli STEC 94C, a genome-scale metabolic model of Escherichia coli STEC 94C, version 2.01. It holds 13 reactions and 13 genes.

reaction | equation | compartment | EC | gene rule | PMID
adenylsuccinate lyase | N6-(1,2-Dicarboxyethyl)-AMP <=> AMP + Fumarate | cytosol | 4.3.2.2 | BC19_RS06515 | -
adenylosuccinate lyase | (S)-2-[5-Amino-1-(5-phospho-D-ribosyl)imidazole-4-carboxamido]succinate <=> 5-Amino-1-(5-Phospho-D-ribosyl)imidazole-4-carboxamide + Fumarate | cytosol | 4.3.2.2 | BC19_RS06515 | -
Phosphoribosylaminoimidazolecarboxamide Formyltransferase | 10-Formyltetrahydrofolate + 5-Amino-1-(5-Phospho-D-ribosyl)imidazole-4-carboxamide <=> 5-Formamido-1-(5-phospho-D-ribosyl)imidazole-4-carboxamide + 5,6,7,8-Tetrahydrofolate | cytosol | 2.1.2.3 | 754083.3.4614_12.peg | -
IMP Cyclohydrolase | H2O + IMP <=> 5-Formamido-1-(5-phospho-D-ribosyl)imidazole-4-carboxamide | cytosol | 2.1.2.3, 3.5.4.10 | 754083.3.4614_12.peg | -
Glutamine Phosphoribosyldiphosphate Amidotransferase | L-glutamine + H2O + 5-Phospho-alpha-D-ribose 1-diphosphate => L-glutamate + Diphosphate + 5-Phospho-beta-D-ribosylamine | cytosol | 2.4.2.14 | 754083.3.2632.peg | -
phosphoribosylglycinamide synthetase | ATP + Glycine + 5-Phospho-beta-D-ribosylamine => ADP + N1-(5-Phospho-D-ribosyl)glycinamide + H+ + phosphate | cytosol | 6.3.4.13 | 754083.3.4613.peg | -
phosphoribosylglycinamide formyltransferase, irreversible | 10-Formyltetrahydrofolate + N1-(5-Phospho-D-ribosyl)glycinamide => N2-Formyl-N1-(5-phospho-D-ribosyl)glycinamide + H+ + 5,6,7,8-Tetrahydrofolate | cytosol | 2.1.2.2 | 754083.3.2158_4.peg or 754083.3.2866_3.peg | -
Phosphoribosylformylglycinamidine Synthase | ATP + N2-Formyl-N1-(5-phospho-D-ribosyl)glycinamide + L-glutamine + H2O => ADP + 2-(Formamido)-N1-(5-phospho-D-ribosyl)acetamidine + L-glutamate + H+ + phosphate | cytosol | 6.3.5.3 | 754083.3.2930_5_6.peg or 754083.3.2930_5_6.peg or 754083.3.2931_5_6.peg or 754083.3.2931_5_6.peg | -
phosphoribosylaminoimidazole synthase | ATP + 2-(Formamido)-N1-(5-phospho-D-ribosyl)acetamidine => ADP + 5-amino-1-(5-phospho-D-ribosyl)imidazole + 2 H+ + phosphate | cytosol | 6.3.3.1 | 754083.3.2865_8.peg | -
Phosphoribosylaminoimidazole carboxylase | 5-amino-1-(5-phospho-D-ribosyl)imidazole + ATP + Bicarbonate => 5-amino-1-(5-phospho-D-ribosyl)imidazole-4-carboxylate + ADP + H+ + phosphate | cytosol | 4.1.1.21 | 754083.3.567_9.peg | -
phosphoribosylaminoimidazolesuccinocarboxamide synthase | 5-amino-1-(5-phospho-D-ribosyl)imidazole-4-carboxylate + L-aspartate + ATP => (S)-2-[5-Amino-1-(5-phospho-D-ribosyl)imidazole-4-carboxamido]succinate + ADP + H+ + phosphate | cytosol | 6.3.2.6 | 754083.3.2840_10.peg | -
GAR transformylase-T | ATP + Formate + N1-(5-Phospho-D-ribosyl)glycinamide => ADP + N2-Formyl-N1-(5-phospho-D-ribosyl)glycinamide + H+ + phosphate | cytosol | 2.1.2.- | BC19_RS10910 | -
Insosine Kinase | ATP + Inosine => ADP + H+ + IMP | cytosol | 2.7.1.73 | BC19_RS02560 | -